AGORA 1.03 Clostridium spiroforme DSM 1552: Citric acid cycle
Organism: Clostridium spiroforme DSM 1552
14 reactions and 7 genes.

- Citrate <-> Isocitrate in the cytosol. Aconitase (EC 4.2.1.3), encoded by 428126.7.peg.1982.
- cis-Aconitate + Water <-> Isocitrate in the cytosol. aconitase (half-reaction B, Isocitrate hydro-lyase) (EC 4.2.1.3), encoded by 428126.7.peg.1982.
- Isocitrate + Nicotinamide adenine dinucleotide <-> 2-Oxoglutarate + carbon dioxide + Nicotinamide adenine dinucleotide - reduced in the cytosol. isocitrate dehydrogenase NAD (EC 1.1.1.286, 1.1.1.41), encoded by 428126.7.peg.1981.
- Citrate <-> cis-Aconitate + Water in the cytosol. aconitase (half-reaction A, Citrate hydro-lyase) (EC 4.2.1.3), encoded by 428126.7.peg.1982.
- Citrate + Coenzyme A + proton <-> Acetyl-CoA + Water + Oxaloacetate in the cytosol. Oxaloacetate synthase, reversible, encoded by 428126.7.peg.1231.
- (S)-malate(2-) + Nicotinamide adenine dinucleotide <-> proton + Nicotinamide adenine dinucleotide - reduced + Oxaloacetate in the cytosol. Malate Dehydrogenase (EC 1.1.1.299, 1.1.1.37), encoded by 428126.7.peg.1819.
- ATP + Oxaloacetate <-> ADP + carbon dioxide + Phosphoenolpyruvate in the cytosol. phosphoenolpyruvate carboxykinase, encoded by 428126.7.peg.1735.
- Flavin adenine dinucleotide reduced + Ubiquinone-8 <-> Flavin adenine dinucleotide oxidized + Ubiquinol-8 in the cytosol. succinate dehyrdogenase, no gene assigned.
- Fumarate + Menaquinol 8 -> Menaquinone 8 + Succinate in the cytosol. fumarate reductase, no gene assigned.
- Flavin adenine dinucleotide oxidized + Succinate <-> Flavin adenine dinucleotide reduced + Fumarate in the cytosol. succinate dehydrogenase (EC 1.3.5.1), no gene assigned.
- 2-Demethylmenaquinol 8 + Fumarate -> 2-Demethylmenaquinone 8 + Succinate in the cytosol. fumarate reductase (EC 1.3.99.1), no gene assigned.
- Ubiquinone-8 + Succinate -> Fumarate + Ubiquinol-8 in the cytosol. succinate dehydrogenase (irreversible), no gene assigned.
- Fumarate + Ubiquinol-8 -> Ubiquinone-8 + Succinate in the cytosol. fumarate reductase, no gene assigned.
- Fumarate + Water <-> (S)-malate(2-) in the cytosol. Fumarase (EC 4.2.1.2), encoded by 428126.7.peg.798 or 428126.7.peg.799.